A KEGG organism pathway
Organism: Zymomonas mobilis subsp. mobilis ATCC 29191 (Prokaryotes > Bacteria > Alphaproteobacteria > Zymomonas)
Projected from a reference pathway through KEGG orthologs, so not all of it need apply to this organism.

## Reactions
(Z)-But-2-ene-1,2,3-tricarboxylate <=> (2S,3R)-3-Hydroxybutane-1,2,3-tricarboxylate. (2S,3R)-3-Hydroxybutane-1,2,3-tricarboxylate <=> (Z)-But-2-ene-1,2,3-tricarboxylate + H2O (R04425, EC 4.2.1.99). Catalysed by aconitate hydratase A / 2-methylisocitrate dehydratase: ZZ6_0722.
2-Oxobutanoate <=> Propanoyl-CoA. 2-Oxobutanoate + CoA <=> Propanoyl-CoA + Formate (R06987, EC 2.3.1.54). Catalysed by formate C-acetyltransferase: ZZ6_1533.
Enzyme N6-(dihydrolipoyl)lysine => Enzyme N6-(lipoyl)lysine. Enzyme N6-(dihydrolipoyl)lysine + NAD+ <=> Enzyme N6-(lipoyl)lysine + NADH + H+ (R07618, EC 1.8.1.4). Catalysed by dihydrolipoyl dehydrogenase: ZZ6_0755.
Acetyl-CoA => Malonyl-CoA. ATP + Acetyl-CoA + HCO3- <=> ADP + Orthophosphate + Malonyl-CoA (R00742, EC 6.4.1.2). Catalysed by acetyl-CoA carboxylase, biotin carboxylase subunit: ZZ6_0550; acetyl-CoA carboxylase carboxyl transferase subunit alpha: ZZ6_0672; acetyl-CoA carboxylase carboxyl transferase subunit beta: ZZ6_0687; acetyl-CoA carboxylase biotin carboxyl carrier protein: ZZ6_0549.
Succinate <=> Succinyl-CoA. ATP + Succinate + CoA <=> ADP + Orthophosphate + Succinyl-CoA (R00405, EC 6.2.1.5). Catalysed by succinyl-CoA synthetase alpha subunit: ZZ6_0700; succinyl-CoA synthetase beta subunit: ZZ6_1613.
Methylglyoxal => Hydroxyacetone. Methylglyoxal + NADPH + H+ <=> Hydroxyacetone + NADP+ (R02528, EC 1.1.1.-). Catalysed by NADP-dependent alcohol dehydrogenase: ZZ6_1353.

Name of this pathway: Propanoate metabolism - Zymomonas mobilis subsp. mobilis ATCC 29191
KEGG pathway zmb00640
Class: Metabolism > Carbohydrate metabolism
